Valine, leucine, and isoleucine metabolism in Escherichia coli O127 H27 str C43 90
Subsystem of AGORA2 Escherichia coli O127 H27 str C43 90, a genome-scale metabolic model of Escherichia coli O127 H27 str C43 90, version 2.01. It holds 29 reactions and 29 genes.

- 2 isobutyryl-CoA(4-) + O2 => 2 2-Methylprop-2-enoyl-CoA + 2 Water in the cytosol. acyl-CoA dehydrogenase (Isobutiryl-CoA) (EC 1.3.8.1), encoded by C4390_RS00465.
- (R)-2,3-Dihydroxy-3-methylbutanoate => 3-methyl-2-oxobutanoate + Water in the cytosol. dihydroxy-acid dehydratase (2,3-dihydroxy-3-methylbutanoate) (EC 4.2.1.9), encoded by 1090929.3.3941.peg.
- 3-Carboxy-3-hydroxy-4-methylpentanoate + Coenzyme A + proton <=> 3-methyl-2-oxobutanoate + Acetyl-CoA + Water in the cytosol. 3-methyl-2-oxobutanoate synthase (EC 2.3.3.13, 4.1.3.12), encoded by 1090929.3.75.peg.
- 2-Oxoglutarate + L-valine <=> 3-methyl-2-oxobutanoate + L-glutamate in the cytosol. Valine Transaminase (EC 2.6.1.42, 2.6.1.6), encoded by 1090929.3.3940_18.peg.
- Pyruvate + L-valine <=> 3-methyl-2-oxobutanoate + L-alanine in the cytosol. Valine-pyruvate aminotransferase, reversible (EC 2.6.1.66), encoded by 1090929.3.3719.peg.
- 2-Oxoglutarate + L-isoleucine <=> 3-methyl-2-oxopentanoate + L-glutamate in the cytosol. Isoleucine Transaminase (EC 2.6.1.42), encoded by 1090929.3.3940_18.peg.
- 3-methyl-2-oxopentanoate + Coenzyme A + Nicotinamide adenine dinucleotide => 2-methylbutanoyl-CoA(4-) + Carbon dioxide + Nicotinamide adenine dinucleotide - reduced in the cytosol. 2-oxoisovalerate dehydrogenase (acylating; 3-methyl-2-oxopentanoate) (EC 1.2.1.25), no gene assigned.
- 2 2-methylbutanoyl-CoA(4-) + O2 => 2 2-methylcrotonoyl-CoA(4-) + 2 Water in the cytosol. (S)-2-methylbutanoyl-CoA:oxygen 2,3-oxidoreductase (EC 1.3.8.1), encoded by C4390_RS00465.
- 2-Oxoglutarate + L-leucine <=> 4-methyl-2-oxopentanoate + L-glutamate in the cytosol. Leucine Transaminase (EC 2.6.1.42, 2.6.1.6, 2.6.1.67), encoded by 1090929.3.3940_18.peg.
- 4-methyl-2-oxopentanoate + Coenzyme A + Nicotinamide adenine dinucleotide <=> Carbon dioxide + Isovaleryl-CoA + Nicotinamide adenine dinucleotide - reduced in the cytosol. 2-oxoisovalerate dehydrogenase (acylating; 4-methyl-2-oxopentaoate) (EC 1.2.1.25), no gene assigned.
- 3-hydroxy-2-methylpropanoate + Nicotinamide adenine dinucleotide => 2-methyl-3-oxopropanoate + proton + Nicotinamide adenine dinucleotide - reduced in the cytosol. 3 hydroxyisobutyrate dehydrogenase (EC 1.1.1.31), encoded by C4390_RS04905 or C4390_RS12350.
- D-erythro-3-Methylmalate + Nicotinamide adenine dinucleotide => 2-Oxobutanoate + Carbon dioxide + Nicotinamide adenine dinucleotide - reduced in the cytosol. (2R,3S)-3-methylmalate:NAD+ oxidoreductase, encoded by 1090929.3.74.peg.
- 2-Oxobutanoate + Hydroxy ethyl Thiamin diphosphate <=> (S)-2-Aceto-2-hydroxybutanoate + Thiamine diphosphate in the cytosol. (S)-2-Aceto-2-hydroxybutanoate pyruvate-lyase (carboxylating) (EC 2.2.1.6), encoded by 1090929.3.3847_7.peg or 1090929.3.3848_6.peg or 1090929.3.3938_6.peg or 1090929.3.3939_7.peg or 1090929.3.79_6.peg or 1090929.3.80_7.peg.
- (S)-2-Aceto-2-hydroxybutanoate <=> (R)-3-Hydroxy-3-methyl-2-oxopentanoate in the cytosol. (S)-2-Aceto-2-hydroxybutanoate isomerase (EC 1.1.1.86, 5.4.99.3), encoded by C4390_RS05245.
- (R)-2,3-Dihydroxy-3-methylpentanoate + Nicotinamide adenine dinucleotide phosphate <=> (R)-3-Hydroxy-3-methyl-2-oxopentanoate + proton + Nicotinamide adenine dinucleotide phosphate - reduced in the cytosol. (R)-2,3-Dihydroxy-3-methylpentanoate:NADP+ oxidoreductase (EC 1.1.1.86), encoded by C4390_RS05245.
- (S)-2-Aceto-2-hydroxybutanoate + proton + Nicotinamide adenine dinucleotide phosphate - reduced <=> (R)-2,3-Dihydroxy-3-methylpentanoate + Nicotinamide adenine dinucleotide phosphate in the cytosol. ketol-acid reductoisomerase (2-Acetolactate) (EC 1.1.1.86), encoded by 1090929.3.3944.peg.
- (R)-2,3-Dihydroxy-3-methylpentanoate => 3-methyl-2-oxopentanoate + Water in the cytosol. Dihydroxy-acid dehydratase (2,3-dihydroxy-3-methylpentanoate) (EC 4.2.1.9), encoded by 1090929.3.3941.peg.
- proton + Pyruvate + Thiamine diphosphate => Carbon dioxide + Hydroxy ethyl Thiamin diphosphate in the cytosol. pyruvatethiamin diphosphate acetaldehydetransferase (EC 2.2.1.6), encoded by ((C4390_RS05270 or C4390_RS05715 or C4390_RS23000) and (C4390_RS05710 or C4390_RS23005 or C4390_RS05275)) or C4390_RS22835.
- (S)-2-Acetolactate + Thiamine diphosphate <=> Hydroxy ethyl Thiamin diphosphate + Pyruvate in the cytosol. 2-Acetolactate pyruvate-lyase (carboxylating) (EC 2.2.1.6), encoded by 1090929.3.3847_7.peg or 1090929.3.3848_6.peg or 1090929.3.3938_6.peg or 1090929.3.3939_7.peg or 1090929.3.79_6.peg or 1090929.3.80_7.peg.
- S-Acetyldihydrolipoamide + Thiamine diphosphate => Hydroxy ethyl Thiamin diphosphate + lipoamide in the cytosol. Lipoamide synthase (EC 1.2.4.1), encoded by C4390_RS22835.
- 3-Carboxy-2-hydroxy-4-methylpentanoate + Nicotinamide adenine dinucleotide <=> 3-Carboxy-4-methyl-2-oxopentanoate + proton + Nicotinamide adenine dinucleotide - reduced in the cytosol. 3-isopropylmalate dehydrogenase (EC 1.1.1.85), encoded by 1090929.3.74.peg.
- 3-Carboxy-4-methyl-2-oxopentanoate + proton => 4-methyl-2-oxopentanoate + Carbon dioxide in the cytosol. 2-Oxo-4-methyl-3-carboxypentanoate decarboxylation (EC 1.1.1.85), no gene assigned.
- 3-Carboxy-2-hydroxy-4-methylpentanoate <=> 2-Isopropylmaleate + Water in the cytosol. 3-isopropylmalate dehydratase (EC 4.2.1.33), encoded by 1090929.3.72_16.peg or 1090929.3.73_15.peg.
- 2-Isopropylmaleate + Water <=> 3-Carboxy-3-hydroxy-4-methylpentanoate in the cytosol. 2-isopropylmalate hydratase (EC 4.2.1.33), encoded by 1090929.3.72_16.peg or 1090929.3.73_15.peg.
- (R)-2,3-Dihydroxy-3-methylbutanoate + Nicotinamide adenine dinucleotide phosphate <=> (S)-2-Acetolactate + proton + Nicotinamide adenine dinucleotide phosphate - reduced in the cytosol. ketol-acid reductoisomerase (2,3-dihydroxy-3-methylbutanoate) (EC 1.1.1.86), encoded by 1090929.3.3944.peg.
- (S)-2-Acetolactate <=> 2-Oxo-3-hydroxyisovalerate in the cytosol. (S)-2-Acetolactate isomerase (EC 5.4.99.3, 1.1.1.86), encoded by 1090929.3.3944.peg.
- (R)-2,3-Dihydroxy-3-methylbutanoate + Nicotinamide adenine dinucleotide phosphate <=> 2-Oxo-3-hydroxyisovalerate + proton + Nicotinamide adenine dinucleotide phosphate - reduced in the cytosol. ketol-acid reductoisomerase (2,3-dihydroxy-3-methylbutanoate) (EC 1.1.1.86), encoded by 1090929.3.3944.peg.
- 2-methylacetoacetyl-CoA(4-) + Coenzyme A => Acetyl-CoA + Propanoyl-CoA in the cytosol. 2-Methylacetyl-CoA thiolase (EC 2.3.1.16), encoded by C4390_RS12345 or C4390_RS04910 or C4390_RS12930.
- proton + (S)-methylmalonyl-CoA(5-) => Carbon dioxide + Propanoyl-CoA in the cytosol. Methylmalonyl Coenzyme A Decarboxylase (EC 4.1.1.9), encoded by C4390_RS09655.